33031.0 (lanl/friendlyNets): Terpenoid backbone biosynthesis
Organism: Peptoniphilus lacrimalis
12 reactions and 7 genes.
The model file names no subsystems; reactions are grouped by the subsystem or pathway that their identifiers have in BiGG, VMH, KEGG or MetaCyc, so a group may be only a fragment of its pathway.

reaction | equation | compartment | EC | gene rule | PMID
rxn08352_c0: 1-hydroxy-2-methyl-2-(E)-butenyl 4-diphosphate reductase (dmpp) | 1-Hydroxy-2-methyl-2-butenyl 4-diphosphate + NADH + H+ → H2O + NAD + DMAPP | cytosol | 1.17.1.2 | SUB57051.1 | -
rxn00830_c0: Isopentenyl-diphosphate delta3-delta2-isomerase | Isopentenyldiphosphate ⇌ DMAPP | cytosol | 5.3.3.2 | SUB56315.1 | -
rxn01213_c0: Dimethylallyl-diphosphate:isopentenyl-diphosphate | Isopentenyldiphosphate + DMAPP → PPi + H+ + Geranyldiphosphate | cytosol | 2.5.1.1 | - | -
rxn01466_c0: Geranyl-diphosphate:isopentenyl-diphosphate geranyltrans-transferase | Geranyldiphosphate + Isopentenyldiphosphate → PPi + H+ + Farnesyldiphosphate | cytosol | 2.5.1.10 | SUB57038.1 | -
rxn16108_c0: (2E,6E)-farnesyl-diphosphate:isopentenyl-diphosphate farnesyltranstransferase (adding 4 isopentenyl units) | 4 Isopentenyldiphosphate + Farnesyldiphosphate → 4 PPi + 4 H+ + all-trans-Heptaprenyl diphosphate | cytosol | 2.5.1.30 | SUB56550.1 | -
rxn03907_c0: CTP: 2-C-Methyl-D-erythritol 4-phosphate cytidylyltransferase | 2-C-methyl-D-erythritol4-phosphate + CTP → PPi + 4--cytidine5-diphospho-2-C-methyl-D-erythritol | cytosol | 2.7.7.60 | SUB57065.1 | -
rxn03908_c0: ATP:4-(Cytidine 5'-diphospho)-2-C-methyl-D-erythritol 2-phosphotransferase | 4--cytidine5-diphospho-2-C-methyl-D-erythritol + ATP → ADP + H+ + 2-phospho-4--cytidine5-diphospho-2-C-methyl-D-erythritol | cytosol | 2.7.1.148 | SUB57662.1 | -
rxn03910_c0: 2-Phospho-4-(cytidine 5'-diphospho)-2-C-methyl-D-erythritol CMP-lyase (cyclizing) | 2-phospho-4--cytidine5-diphospho-2-C-methyl-D-erythritol ⇌ 2-C-methyl-D-erythritol2-4-cyclodiphosphate + CMP | cytosol | 4.6.1.12 | SUB57066.1 | -
rxn04113_c0: isopentenyl-diphosphate:NAD(P)+ oxidoreductase | NADPH + H+ + 1-Hydroxy-2-methyl-2-butenyl 4-diphosphate → H2O + NADP + Isopentenyldiphosphate | cytosol | 1.17.1.2 | SUB57051.1 | -
rxn04308_c0: (2E,6E)-farnesyl-diphosphate:isopentenyl-diphosphate cistransferase (adding 8 isopentenyl units) | 7 Isopentenyldiphosphate + trans,trans,cis-Geranylgeranyl diphosphate → 7 PPi + 7 H+ + Bactoprenyl diphosphate | cytosol | 2.5.1.31 | - | -
rxn01501_c0: (R)-Mevalonate:NADP+ oxidoreductase (CoA acylating) | 2 NADPH + 2 H+ + HMG-CoA → Mevalonic acid + 2 NADP + CoA | cytosol | 1.1.1.34 | - | -
rxn20839_c0: isopentenyl phosphate kinase | ATP + H+ + Isopentenyl phosphate → ADP + Isopentenyldiphosphate | cytosol | 2.7.4.-, 2.7.4.26 | - | -

Genes: SUB56315.1, SUB57066.1, SUB57662.1, SUB57051.1, SUB57065.1, SUB57038.1, SUB56550.1